A KEGG organism pathway
Organism: Spiroplasma sp. TU-14 (Prokaryotes > Bacteria > Mycoplasmatota > Spiroplasma)
Projected from a reference pathway through KEGG orthologs, so not all of it need apply to this organism.

## Reaction sequence 1
Step 1: Pantothenate => D-4'-Phosphopantothenate. ATP + Pantothenate <=> ADP + D-4'-Phosphopantothenate (R03018, EC 2.7.1.33). Catalysed by type III pantothenate kinase: coaX (STU14_v1c06540).
Step 2: D-4'-Phosphopantothenate => (R)-4'-Phosphopantothenoyl-L-cysteine. CTP + D-4'-Phosphopantothenate + L-Cysteine <=> CMP + Diphosphate + (R)-4'-Phosphopantothenoyl-L-cysteine (R04231, EC 6.3.2.5). Catalysed by phosphopantothenoylcysteine decarboxylase / phosphopantothenate---cysteine ligase: dfp (STU14_v1c06550).
Step 3: (R)-4'-Phosphopantothenoyl-L-cysteine => Pantetheine 4'-phosphate. (R)-4'-Phosphopantothenoyl-L-cysteine <=> Pantetheine 4'-phosphate + CO2 (R03269, EC 4.1.1.36). Catalysed by phosphopantothenoylcysteine decarboxylase / phosphopantothenate---cysteine ligase: dfp.
Step 4: Pantetheine 4'-phosphate => Dephospho-CoA. ATP + Pantetheine 4'-phosphate <=> Diphosphate + Dephospho-CoA (R03035, EC 2.7.7.3). Catalysed by pantetheine-phosphate adenylyltransferase: coaD (STU14_v1c01890).
Step 5: Dephospho-CoA => CoA. ATP + Dephospho-CoA <=> ADP + CoA (R00130, EC 2.7.1.24). Catalysed by dephospho-CoA kinase: coaE (STU14_v1c08160).

## Reaction sequence 2
Step 1: Tetrahydrofolate => 5,10-Methylenetetrahydrofolate. 5,10-Methylenetetrahydrofolate + Glycine + H2O <=> Tetrahydrofolate + L-Serine (R00945, EC 2.1.2.1). Catalysed by glycine hydroxymethyltransferase: glyA (STU14_v1c09990).
Step 2: 5,10-Methylenetetrahydrofolate <=> 5,10-Methenyltetrahydrofolate. 5,10-Methylenetetrahydrofolate + NADP+ <=> 5,10-Methenyltetrahydrofolate + NADPH (R01220, EC 1.5.1.5). Catalysed by methylenetetrahydrofolate dehydrogenase (NADP+) / methenyltetrahydrofolate cyclohydrolase: folD (STU14_v1c06600).
Step 3: 5,10-Methenyltetrahydrofolate <=> 10-Formyltetrahydrofolate. 5,10-Methenyltetrahydrofolate + H2O <=> 10-Formyltetrahydrofolate + H+ (R01655, EC 3.5.4.9). Catalysed by methylenetetrahydrofolate dehydrogenase (NADP+) / methenyltetrahydrofolate cyclohydrolase: folD.
Step 4: 10-Formyltetrahydrofolate => Tetrahydrofolate. Tetrahydrofolate + Formate + ATP <=> ADP + Orthophosphate + 10-Formyltetrahydrofolate (R00943, EC 6.3.4.3). Catalysed by formate--tetrahydrofolate ligase: fhs (STU14_v1c06580).

## Reaction sequence 3 (genes listed for only part of it)
Step 1: L-Glutamine => Carbamoyl phosphate. Reaction R00575. No gene is listed for this step.
Step 2: Carbamoyl phosphate => N-Carbamoyl-L-aspartate. Carbamoyl phosphate + L-Aspartate <=> Orthophosphate + N-Carbamoyl-L-aspartate (R01397, EC 2.1.3.2). Catalysed by aspartate carbamoyltransferase catalytic subunit: pyrB (STU14_v1c06880).
Step 3: N-Carbamoyl-L-aspartate => (S)-Dihydroorotate. (S)-Dihydroorotate + H2O <=> N-Carbamoyl-L-aspartate (R01993, EC 3.5.2.3). Catalysed by dihydroorotase: pyrC (STU14_v1c06870).
Step 4: (S)-Dihydroorotate => Orotate. (S)-Dihydroorotate + NAD+ <=> Orotate + H+ + NADH (R01869, EC 1.3.1.14). Catalysed by dihydroorotate dehydrogenase electron transfer subunit: pyrK (STU14_v1c06860); dihydroorotate dehydrogenase (NAD+) catalytic subunit: pyrD (STU14_v1c06850).
Step 5: Orotate + 5-Phospho-alpha-D-ribose 1-diphosphate => Orotidine 5'-phosphate. Orotidine 5'-phosphate + Diphosphate <=> Orotate + 5-Phospho-alpha-D-ribose 1-diphosphate (R01870, EC 2.4.2.10). Catalysed by orotate phosphoribosyltransferase: pyrE (STU14_v1c06830).
Step 6: Orotidine 5'-phosphate => UMP. Orotidine 5'-phosphate <=> UMP + CO2 (R00965, EC 4.1.1.23). Catalysed by orotidine-5'-phosphate decarboxylase: pyrF (STU14_v1c06840).

## Reaction sequence 4 (genes listed for only part of it)
Step 1: IMP => N6-(1,2-Dicarboxyethyl)-AMP. GTP + IMP + L-Aspartate <=> GDP + Orthophosphate + N6-(1,2-Dicarboxyethyl)-AMP (R01135, EC 6.3.4.4). Catalysed by adenylosuccinate synthase: purA (STU14_v1c01700).
Step 2: N6-(1,2-Dicarboxyethyl)-AMP => AMP. N6-(1,2-Dicarboxyethyl)-AMP <=> Fumarate + AMP (R01083, EC 4.3.2.2). Catalysed by adenylosuccinate lyase: purB (STU14_v1c01710).
Step 3: AMP => ADP. ATP + AMP <=> 2 ADP (R00127, EC 2.7.4.3). Catalysed by adenylate kinase: adk (STU14_v1c02250).
Step 4: ADP => ATP. Reaction R00331. No gene is listed for this step.

## Reaction sequence 5 (genes listed for only part of it)
Step 1: UMP <=> UDP. ATP + UMP <=> ADP + UDP (R00158, EC 2.7.4.22). Catalysed by uridylate kinase: pyrH (STU14_v1c03330).
Step 2: UDP <=> UTP. Reaction R00156. No gene is listed for this step.
Step 3: UTP => CTP. ATP + UTP + Ammonia <=> ADP + Orthophosphate + CTP (R00571, EC 6.3.4.2). Catalysed by CTP synthase: pyrG (STU14_v1c01690). Alternatively: ATP + UTP + L-Glutamine + H2O <=> ADP + Orthophosphate + CTP + L-Glutamate (R00573, EC 6.3.4.2). Catalysed by CTP synthase: pyrG.
Step 4: CTP <=> CDP. Reaction R00570. No gene is listed for this step.

## Further reactions
L-Glutamate => L-Glutamyl-tRNA(Glu). tRNA(Glu) + L-Glutamate + ATP <=> L-Glutamyl-tRNA(Glu) + Diphosphate + AMP (R05578, EC 6.1.1.24). Catalysed by nondiscriminating glutamyl-tRNA synthetase: gltX (STU14_v1c01660).
5-Amino-6-(5'-phospho-D-ribitylamino)uracil => 5-Amino-6-(1-D-ribitylamino)uracil. 5-Amino-6-(5'-phospho-D-ribitylamino)uracil + H2O <=> 5-Amino-6-(1-D-ribitylamino)uracil + Orthophosphate (R07280, EC 3.1.3.104). Catalysed by 5-amino-6-(5-phospho-D-ribitylamino)uracil phosphatase: STU14_v1c02950, STU14_v1c09140.
Riboflavin => FMN. ATP + Riboflavin <=> ADP + FMN (R00549, EC 2.7.1.26). Catalysed by riboflavin kinase / FMN adenylyltransferase: ribC (STU14_v1c06520).
FMN => FAD. ATP + FMN <=> Diphosphate + FAD (R00161, EC 2.7.7.2). Catalysed by riboflavin kinase / FMN adenylyltransferase: ribC.
Adenylyl-[sulfur-carrier protein] => Thiocarboxy-[sulfur-carrier protein]. [Enzyme]-S-sulfanylcysteine + Adenylyl-[sulfur-carrier protein] + Reduced acceptor <=> AMP + Thiocarboxy-[sulfur-carrier protein] + [Enzyme]-cysteine + Acceptor (R07461, EC 2.8.1.4). Catalysed by tRNA uracil 4-sulfurtransferase: thiI (STU14_v1c08410).
Cob(II)yrinate a,c diamide => Adenosyl cobyrinate a,c diamide. 2 ATP + 2 Cob(II)yrinate a,c diamide + [Reduced NADPH---hemoprotein reductase] <=> 2 Triphosphate + 2 Adenosyl cobyrinate a,c diamide + [Oxidized NADPH---hemoprotein reductase] (R12184, EC 2.5.1.17). Catalysed by cob(I)alamin adenosyltransferase: btuR (STU14_v1c09250).
Nicotinate D-ribonucleotide => Deamino-NAD+. ATP + Nicotinate D-ribonucleotide <=> Diphosphate + Deamino-NAD+ (R03005, EC 2.7.7.18). Catalysed by nicotinate-nucleotide adenylyltransferase: nadD (STU14_v1c05650).
Deamino-NAD+ => NAD+. ATP + Deamino-NAD+ + Ammonia <=> AMP + Diphosphate + NAD+ (R00189, EC 6.3.1.5). Catalysed by NAD+ synthase: nadE (STU14_v1c06200).
D-Fructose 6-phosphate => D-Mannose 6-phosphate. D-Mannose 6-phosphate <=> D-Fructose 6-phosphate (R00772, EC 5.3.1.8). Catalysed by mannose-6-phosphate isomerase: manA (STU14_v1c00590).
Dihydropteroate => Dihydrofolate. ATP + Dihydropteroate + L-Glutamate <=> ADP + Orthophosphate + Dihydrofolate (R02237, EC 6.3.2.12, 6.3.2.17). Catalysed by dihydrofolate synthase / folylpolyglutamate synthase: folC (STU14_v1c01430).
Dihydrofolate <=> Tetrahydrofolate. Tetrahydrofolate + NAD+ <=> Dihydrofolate + NADH + H+ (R00936, EC 1.5.1.3). Catalysed by dihydrofolate reductase: dfrA (STU14_v1c03790).
Dihydrofolate <=> Tetrahydrofolate. Tetrahydrofolate + NADP+ <=> Dihydrofolate + NADPH + H+ (R00939, EC 1.5.1.3). Catalysed by dihydrofolate reductase: dfrA.
Thiamine => Thiamin diphosphate. ATP + Thiamine <=> AMP + Thiamin diphosphate (R00619, EC 2.7.6.2). Catalysed by thiamine pyrophosphokinase: thiN (STU14_v1c08530).
NAD+ => NADP+. ATP + NAD+ <=> ADP + NADP+ (R00104, EC 2.7.1.23). Catalysed by NAD+ kinase: ppnK (STU14_v1c08840).
Dihydrofolate <=> Folate. Dihydrofolate + NAD+ <=> Folate + NADH + H+ (R02235, EC 1.5.1.3). Catalysed by dihydrofolate reductase: dfrA.
Folate => Tetrahydrofolate. Tetrahydrofolate + 2 NAD+ <=> Folate + 2 NADH + 2 H+ (R00937, EC 1.5.1.3). Catalysed by dihydrofolate reductase: dfrA.
Tetrahydrofolate <=> THF-L-glutamate. ATP + Tetrahydrofolate + L-Glutamate <=> ADP + Orthophosphate + THF-L-glutamate (R00942, EC 6.3.2.17). Catalysed by dihydrofolate synthase / folylpolyglutamate synthase: folC.
Folate => Tetrahydrofolate. Tetrahydrofolate + 2 NADP+ <=> Folate + 2 NADPH + 2 H+ (R00940, EC 1.5.1.3). Catalysed by dihydrofolate reductase: dfrA.
Dihydrofolate <=> Folate. Dihydrofolate + NADP+ <=> Folate + NADPH + H+ (R02236, EC 1.5.1.3). Catalysed by dihydrofolate reductase: dfrA.
Enzyme N6-(dihydrolipoyl)lysine <=> Enzyme N6-(lipoyl)lysine. Enzyme N6-(dihydrolipoyl)lysine + NAD+ <=> Enzyme N6-(lipoyl)lysine + NADH + H+ (R07618, EC 1.8.1.4). Catalysed by dihydrolipoyl dehydrogenase: pdhD (STU14_v1c02780).
L-Methionine => S-Adenosyl-L-methionine. Orthophosphate + Diphosphate + S-Adenosyl-L-methionine <=> ATP + L-Methionine + H2O (R00177, EC 2.5.1.6). Catalysed by S-adenosylmethionine synthetase: metK (STU14_v1c01000).
Nicotinamide => Nicotinate. Nicotinamide + H2O <=> Nicotinate + Ammonia (R01268, EC 3.5.1.19). Catalysed by nicotinamidase/pyrazinamidase: pncA (STU14_v1c01600).
Nicotinate => Nicotinate D-ribonucleotide. Nicotinate D-ribonucleotide + Diphosphate + ADP + Orthophosphate <=> Nicotinate + 5-Phospho-alpha-D-ribose 1-diphosphate + ATP + H2O + H+ (R01724, EC 6.3.4.21). Catalysed by nicotinate phosphoribosyltransferase: pncB (STU14_v1c09430).
Cob(I)alamin => Cobamide coenzyme. ATP + Cob(I)alamin <=> Triphosphate + Cobamide coenzyme (R01492, EC 2.5.1.17). Catalysed by cob(I)alamin adenosyltransferase: btuR.
Octanoic acid => [Lipoyl-carrier protein E2]-N6-octanoyl-L-lysine. ATP + Octanoic acid + Lipoyl-carrier protein E2 <=> [Lipoyl-carrier protein E2]-N6-octanoyl-L-lysine + AMP + Diphosphate (R12429, EC 6.3.1.20). Catalysed by lipoate---protein ligase: lplA (STU14_v1c02740).
7,8-Dihydrobiopterin => Tetrahydrobiopterin. Tetrahydrobiopterin + NADP+ <=> 7,8-Dihydrobiopterin + NADPH + H+ (R11765, EC 1.5.1.3). Catalysed by dihydrofolate reductase: dfrA.
THF-polyglutamate <=> THF-polyglutamate. ATP + THF-polyglutamate(n) + L-Glutamate <=> ADP + Orthophosphate + THF-polyglutamate(n+1) (R04241, EC 6.3.2.17). Catalysed by dihydrofolate synthase / folylpolyglutamate synthase: folC.

Name of this pathway: Biosynthesis of cofactors - Spiroplasma sp. TU-14
KEGG pathway spit01240
Class: Pathway map

## Modules complete in this genome
C1-unit interconversion, prokaryotes (M00140)
Coenzyme A biosynthesis, pantothenate => CoA (M00120)
